cis-vaccenate biosynthesis in an organism or community that the file does not name
Subsystem of filtered-Reactions.tbl (DriesClose/Validation-PaRMMoSaHN), a genome-scale metabolic model of an organism or community that the file does not name. It holds 21 reactions and 4 genes.

1. Butyryl-[acyl-carrier protein]:malonyl-CoA C-acyltransferase(decarboxylating, oxoacyl- and enoyl-reducing) (rxn05322_c0), EC 1.3.1.9
   H+ + NADH + But-2-enoyl-[acyl-carrier protein] => NAD + Butyryl-ACP  (cytosol)
   Genes: BPNJPA_01115 or BPNJPA_01120
   KEGG R04429; MetaNetX MNXR108883

2. butyryl-[acyl-carrier protein]:malonyl-[acyl-carrier-protein] C-acyltransferase (decarboxylating) (rxn05346_c0), EC 2.3.1.179, 2.3.1.41
   H+ + Butyryl-ACP + Malonyl-acyl-carrierprotein- => CO2 + 3-Oxohexanoyl-[acp] + ACP  (cytosol)
   Genes: BPNJPA_01105 or BPNJPA_01115 or BPNJPA_01130
   KEGG R04952; MetaNetX MNXR109245

3. Tetradecanoyl-[acyl-carrier protein]:malonyl-CoA C-acyltransferase(decarboxylating, oxoacyl- and enoyl-reducing) (rxn05323_c0), EC 1.3.1.9
   H+ + NADH + (2E)-Tetradecenoyl-[acp] => NAD + Myristoyl-ACP  (cytosol)
   Genes: BPNJPA_01115 or BPNJPA_01120
   KEGG R04966; MetaNetX MNXR109255

4. Tetradecanoyl-[acyl-carrier protein]:malonyl-[acyl-carrier-protein] C-acyltransferase (decarboxylating) (rxn05344_c0), EC 2.3.1.179, 2.3.1.41
   H+ + Myristoyl-ACP + Malonyl-acyl-carrierprotein- => CO2 + 3-oxohexadecanoyl-acp + ACP  (cytosol)
   Genes: BPNJPA_01105 or BPNJPA_01115 or BPNJPA_01130
   KEGG R04968; MetaNetX MNXR109257

5. Dodecanoyl-[acyl-carrier protein]:malonyl-CoA C-acyltransferase(decarboxylating, oxoacyl- and enoyl-reducing) (rxn05324_c0), EC 1.3.1.9
   H+ + NADH + (2E)-Dodecenoyl-[acp] => NAD + Dodecanoyl-ACP  (cytosol)
   Genes: BPNJPA_01115 or BPNJPA_01120
   KEGG R04724; MetaNetX MNXR109080

6. dodecanoyl-[acyl-carrier-protein]:malonyl-[acyl-carrier-protein] C-acyltransferase (decarboxylating) (rxn05345_c0), EC 2.3.1.179, 2.3.1.41
   H+ + Dodecanoyl-ACP + Malonyl-acyl-carrierprotein- => CO2 + 3-oxotetradecanoyl-acp + ACP  (cytosol)
   Genes: BPNJPA_01105 or BPNJPA_01115 or BPNJPA_01130
   KEGG R04726; MetaNetX MNXR109082

7. Octanoyl-[acyl-carrier protein]:malonyl-CoA C-acyltransferase(decarboxylating, oxoacyl- and enoyl-reducing) (rxn05325_c0), EC 1.3.1.9
   H+ + NADH + (2E)-Octenoyl-[acp] => NAD + Octanoyl-ACP  (cytosol)
   Genes: BPNJPA_01115 or BPNJPA_01120
   KEGG R04958; MetaNetX MNXR109249

8. Octanoyl-[acyl-carrier protein]:malonyl-[acyl-carrier-protein] C-acyltransferase (decarboxylating) (rxn05343_c0), EC 2.3.1.179, 2.3.1.41
   H+ + Octanoyl-ACP + Malonyl-acyl-carrierprotein- => CO2 + 3-oxodecanoyl-acp + ACP  (cytosol)
   Genes: BPNJPA_01105 or BPNJPA_01115 or BPNJPA_01130
   KEGG R04960; MetaNetX MNXR109251

9. Hexanoyl-[acyl-carrier protein]:malonyl-CoA C-acyltransferase(decarboxylating, oxoacyl- and enoyl-reducing) (rxn05326_c0), EC 1.3.1.9
   H+ + NADH + (2E)-Hexenoyl-[acp] => NAD + Hexanoyl-ACP  (cytosol)
   Genes: BPNJPA_01115 or BPNJPA_01120
   KEGG R04955; MetaNetX MNXR109246

10. hexanoyl-[acyl-carrier protein]:malonyl-[acyl-carrier-protein] C-acyltransferase (decarboxylating) (rxn05350_c0), EC 2.3.1.179, 2.3.1.41
   H+ + Hexanoyl-ACP + Malonyl-acyl-carrierprotein- => CO2 + 3-oxooctanoyl-acp + ACP  (cytosol)
   Genes: BPNJPA_01105 or BPNJPA_01115 or BPNJPA_01130
   KEGG R04957; MetaNetX MNXR109248

11. Decanoyl-[acyl-carrier protein]:malonyl-CoA C-acyltransferase(decarboxylating, oxoacyl- and enoyl-reducing) (rxn05327_c0), EC 1.3.1.9
   H+ + NADH + (2E)-Decenoyl-[acp] => NAD + Decanoyl-ACP  (cytosol)
   Genes: BPNJPA_01115 or BPNJPA_01120
   KEGG R04961; MetaNetX MNXR109252

12. Decanoyl-[acyl-carrier protein]:malonyl-[acyl-carrier-protein] C-acyltransferase (decarboxylating) (rxn05348_c0), EC 2.3.1.179, 2.3.1.41
   H+ + Decanoyl-ACP + Malonyl-acyl-carrierprotein- => CO2 + 3-oxododecanoyl-acp + ACP  (cytosol)
   Genes: BPNJPA_01105 or BPNJPA_01115 or BPNJPA_01130
   KEGG R04963; MetaNetX MNXR109254

13. Hexadecanoyl-[acyl-carrier protein]:malonyl-CoA C-acyltransferase(decarboxylating, oxoacyl- and enoyl-reducing) (rxn05328_c0), EC 1.3.1.9
   H+ + NADH + (2E)-Hexadecenoyl-[acp] => NAD + hexadecanoyl-acp  (cytosol)
   Genes: BPNJPA_01115 or BPNJPA_01120
   KEGG R04969; MetaNetX MNXR109258

14. Acyl-[acyl-carrier-protein]:malonyl-[acyl-carrier-protein] C-acyltransferase (decarboxylating) (rxn05347_c0), EC 2.3.1.179, 2.3.1.41
   H+ + Malonyl-acyl-carrierprotein- + Acetyl-ACP => CO2 + Acetoacetyl-ACP + ACP  (cytosol)
   Genes: BPNJPA_01105 or BPNJPA_01115 or BPNJPA_01130
   KEGG R04355; MetaNetX MNXR100912

15. acyl-[acyl-carrier-protein]:NAD+ oxidoreductase (rxn05994_c0), EC 1.3.1.9
   H+ + NADH + trans-2,3-Dehydroacyl-[acyl-carrier protein] => NAD + Acyl-[acyl-carrier protein]  (cytosol)
   Genes: BPNJPA_01120
   KEGG R01403; MetaNetX MNXR106970

16. rxn07579 (rxn07579_c0), EC 1.3.1.9
   H+ + NADH + (2E)-Octadecenoyl-[acp] => NAD + Stearoyl-[acyl-carrier protein]  (cytosol)
   Genes: BPNJPA_01120
   KEGG R07765; MetaNetX MNXR111353

17. enoyl-[acyl-carrier-protein] reductase (NADH) (n-C12:1) (rxn08386_c0), EC 1.3.1.9
   H+ + NADH + trans-3-cis-5-dodecenoyl-[acyl-carrier protein] <=> NAD + cis-dodec-5-enoyl-[acyl-carrier protein]  (cytosol)
   Genes: BPNJPA_01120

18. enoyl-[acyl-carrier-protein] reductase (NADH) (n-C14:1) (rxn08390_c0), EC 1.3.1.9
   H+ + NADH + trans-3-cis-7-myristoleoyl-[acyl-carrier protein] <=> NAD + Tetradecenoyl-ACP  (cytosol)
   Genes: BPNJPA_01120

19. trans hexadecenoyl-[acp] reductase (rxn08392_c0), EC 1.3.1.9
   H+ + NADH + (2E)-Hexadecenoyl-[acp] => NAD + Palmitoyl-ACP  (cytosol)
   Genes: BPNJPA_01120

20. enoyl-[acyl-carrier-protein] reductase (NADH) (n-C16:1) (rxn08394_c0), EC 1.3.1.9
   H+ + NADH + trans-3-cis-9-palmitoleoyl-[acyl-carrier protein] <=> NAD + Hexadecenoyl-ACP  (cytosol)
   Genes: BPNJPA_01120

21. enoyl-[acyl-carrier-protein] reductase (NADH) (n-C18:1) (rxn08398_c0), EC 1.3.1.9
   H+ + NADH + trans-3-cis-11-vacceoyl-[acyl-carrier protein] <=> NAD + Octadecenoyl-ACP  (cytosol)
   Genes: BPNJPA_01120

Genes: BPNJPA_01115, BPNJPA_01120, BPNJPA_01105, BPNJPA_01130